ATP-driven transport in an organism or community that the file does not name
Subsystem of GCF_964247825.1 (pascalaldo/bigg_models_data), a genome-scale metabolic model of an organism or community that the file does not name. It holds 12 reactions and 20 genes.
The model file names no subsystems; reactions are grouped by the subsystem or pathway that their identifiers have in BiGG, VMH, KEGG or MetaCyc, so a group may be only a fragment of its pathway.

- L-Arginine [extracellular space] + ATP [cytosol] + H2O [cytosol] -> ADP [cytosol] + L-Arginine [cytosol] + H+ [cytosol] + Phosphate [cytosol]. L-arginine transport via ABC system (EC 3.6.3.21), encoded by CLOINNGCF_964247825_13680 or CLOINNGCF_964247825_13685 or CLOINNGCF_964247825_16120 or (CLOINNGCF_964247825_11765 and CLOINNGCF_964247825_11770 and CLOINNGCF_964247825_11775).
- L-Asparagine [extracellular space] + ATP [cytosol] + H2O [cytosol] -> ADP [cytosol] + L-Asparagine [cytosol] + H+ [cytosol] + Phosphate [cytosol]. L-asparagine transport via ABC system, encoded by CLOINNGCF_964247825_13680 or CLOINNGCF_964247825_13685 or CLOINNGCF_964247825_16120.
- ATP [cytosol] + Glycine [extracellular space] + H2O [cytosol] -> ADP [cytosol] + Glycine [cytosol] + H+ [cytosol] + Phosphate [cytosol]. Glycine transport via ABC system, encoded by CLOINNGCF_964247825_13680 or CLOINNGCF_964247825_13685 or CLOINNGCF_964247825_16120.
- ATP [cytosol] + H2O [cytosol] + L-Lysine [extracellular space] -> ADP [cytosol] + H+ [cytosol] + L-Lysine [cytosol] + Phosphate [cytosol]. L-lysine transport via ABC system (EC 3.6.3.21), encoded by CLOINNGCF_964247825_13680 or CLOINNGCF_964247825_13685 or CLOINNGCF_964247825_16120.
- ATP [cytosol] + H2O [cytosol] + Sodium [extracellular space] -> ADP [cytosol] + H+ [cytosol] + Sodium [cytosol] + Phosphate [cytosol]. NAabc, encoded by CLOINNGCF_964247825_10750 or CLOINNGCF_964247825_11985.
- ATP [cytosol] + H2O [cytosol] + Nitrate [extracellular space] -> ADP [cytosol] + H+ [cytosol] + Nitrate [cytosol] + Phosphate [cytosol]. NO3abc, encoded by CLOINNGCF_964247825_11620 or CLOINNGCF_964247825_16305 or (CLOINNGCF_964247825_16800 and CLOINNGCF_964247825_16805 and CLOINNGCF_964247825_16810).
- ATP [cytosol] + H2O [cytosol] + L-Phenylalanine [extracellular space] -> ADP [cytosol] + H+ [cytosol] + L-Phenylalanine [cytosol] + Phosphate [cytosol]. PHEabc, encoded by CLOINNGCF_964247825_13680 or CLOINNGCF_964247825_13685 or CLOINNGCF_964247825_16120.
- ATP [cytosol] + H2O [cytosol] + Phosphonate [extracellular space] -> ADP [cytosol] + H+ [cytosol] + Phosphate [cytosol] + Phosphonate [cytosol]. PPATabc, encoded by CLOINNGCF_964247825_04025 or CLOINNGCF_964247825_04040.
- ATP [cytosol] + H2O [cytosol] + L-Serine [extracellular space] -> ADP [cytosol] + H+ [cytosol] + Phosphate [cytosol] + L-Serine [cytosol]. L-serine transport via ABC system, encoded by CLOINNGCF_964247825_13680 or CLOINNGCF_964247825_13685 or CLOINNGCF_964247825_16120.
- ATP [cytosol] + H2O [cytosol] + L-Threonine [extracellular space] -> ADP [cytosol] + H+ [cytosol] + Phosphate [cytosol] + L-Threonine [cytosol]. L-threonine transport via ABC system, encoded by CLOINNGCF_964247825_13680 or CLOINNGCF_964247825_13685 or CLOINNGCF_964247825_16120 or (CLOINNGCF_964247825_07585 and CLOINNGCF_964247825_07590 and CLOINNGCF_964247825_07595 and CLOINNGCF_964247825_07600 and CLOINNGCF_964247825_07605).
- ATP [cytosol] + H2O [cytosol] + L-Tryptophan [extracellular space] -> ADP [cytosol] + H+ [cytosol] + Phosphate [cytosol] + L-Tryptophan [cytosol]. TRPabc, encoded by CLOINNGCF_964247825_13680 or CLOINNGCF_964247825_13685 or CLOINNGCF_964247825_16120.
- ATP [cytosol] + H2O [cytosol] + L-Tyrosine [extracellular space] -> ADP [cytosol] + H+ [cytosol] + Phosphate [cytosol] + L-Tyrosine [cytosol]. TYRabc, encoded by CLOINNGCF_964247825_13680 or CLOINNGCF_964247825_13685 or CLOINNGCF_964247825_16120.

Genes: CLOINNGCF_964247825_13680, CLOINNGCF_964247825_13685, CLOINNGCF_964247825_16120, CLOINNGCF_964247825_11765, CLOINNGCF_964247825_11770, CLOINNGCF_964247825_11775, CLOINNGCF_964247825_10750, CLOINNGCF_964247825_11985, CLOINNGCF_964247825_11620, CLOINNGCF_964247825_16305, CLOINNGCF_964247825_16800, CLOINNGCF_964247825_16805, CLOINNGCF_964247825_16810, CLOINNGCF_964247825_04025, CLOINNGCF_964247825_04040, CLOINNGCF_964247825_07585, CLOINNGCF_964247825_07590, CLOINNGCF_964247825_07595, CLOINNGCF_964247825_07600, CLOINNGCF_964247825_07605